blankName (saracardoso/Metabolic_Models): Leukotriene metabolism
Organism: Homo sapiens
169 reactions and 205 genes.

reaction | equation | compartment | EC | gene rule | PMID
MAR01084 | H+ + leukotriene C4 -> 5-L-gamma-glutamyl + LTD4 | extracellular | 2.3.2.2 | GGT5 or GGT1 or GGTLC2 or GGT7 or GGT2P or GGTLC1 or GGT6 | 6122208 Closed in the default model.
MAR01085 | H2O + LTD4 -> glycine + leukotriene E4 | extracellular | 3.4.13.19 | DPEP1 or DPEP3 or DPEP2 | 3563417, 6293969 Closed in the default model.
MAR01088 | CoA + H+ + N-acetyl-LTE4 <-> acetyl-CoA + leukotriene E4 | cytosol | 2.3.1.- | ZDHHC6 or HHAT or LPCAT2 or NAT14 or SH3GLB1 or ZDHHC8 or PNPLA3 or NAA10 or PORCN or ZDHHC15 or PLA2G15 or ZDHHC2 or YKT6 or NAT9 or NAA40 or LPCAT3 or NAA50 or NAA60 or LPGAT1 or MBOAT7 or PLAAT2 or NAT10 or ZDHHC4 or ESCO1 or MBOAT2 or NAT8 or LIPT1 or LPCAT1 or ZDHHC7 or ZDHHC5 or ZDHHC1 or ZDHHC12 or ZDHHC3 or ZDHHC19 or NAT16 or ZDHHC16 or ESCO2 or MBOAT1 or LCLAT1 or NAA20 or ZDHHC24 or ZDHHC14 or ZDHHC21 or LPCAT4 or ZDHHC13 or ZDHHC22 or MBOAT4 or ZDHHC20 or DGAT2L6 or ZDHHC23 or SATL1 or ZDHHC17 or ZDHHC9 or ZDHHC11 or GLYATL3 or ZDHHC18 or ZDHHC11B or NAA80 | 9870464, 9755286, 10833489, 9526099
MAR01087 | H+ + leukotriene E4 -> 11-trans-LTE4 | cytosol | - | - | -
MAR01091 | CoA + H+ + N-acetyl-LTE4 <-> acetyl-CoA + leukotriene E4 | nucleus | 2.3.1.- | ZDHHC6 or HHAT or LPCAT2 or NAT14 or SH3GLB1 or ZDHHC8 or PNPLA3 or NAA10 or PORCN or ZDHHC15 or PLA2G15 or ZDHHC2 or YKT6 or NAT9 or NAA40 or LPCAT3 or NAA50 or NAA60 or LPGAT1 or MBOAT7 or PLAAT2 or NAT10 or ZDHHC4 or ESCO1 or MBOAT2 or NAT8 or LIPT1 or LPCAT1 or ZDHHC7 or ZDHHC5 or ZDHHC1 or ZDHHC12 or ZDHHC3 or ZDHHC19 or NAT16 or ZDHHC16 or ESCO2 or MBOAT1 or LCLAT1 or NAA20 or ZDHHC24 or ZDHHC14 or ZDHHC21 or LPCAT4 or ZDHHC13 or ZDHHC22 or MBOAT4 or ZDHHC20 or DGAT2L6 or ZDHHC23 or SATL1 or ZDHHC17 or ZDHHC9 or ZDHHC11 or GLYATL3 or ZDHHC18 or ZDHHC11B or NAA80 | 9870464, 9755286, 10833489, 9526099
MAR01093 | 5,6-epoxytetraene + H2O + NADP+ <-> H+ + leukotriene A4 + NADPH + O2 | cytosol | 1.13.11.31, 1.13.11.34 | ALOX5 or ALOX12 | 10224163, 9870464, 11323741
MAR01080 | H2O + leukotriene A4 -> leukotriene B4 | cytosol | 3.3.2.6, 3.4.11.6 | LTA4H or RNPEP | 6490615, 2995393
MAR01100 | leukotriene B4 + NAD+ -> 12-keto-LTB4 + H+ + NADH | cytosol | 1.1.1.184 | DHRS4 or CBR1 or CBR3 | 9862787, 11368003, 9799565
MAR01107 | 12-keto-LTB4 + H+ + NADPH + O2 -> 12-oxo-20-hydroxy-LTB4 + H2O + NADP+ | cytosol | 1.14.13.30 | CYP4F11 or CYP4F22 or CYP4F2 or CYP4F8 or CYP4F3 | 9799565, 9862787, 11368003
MAR01109 | 12-oxo-20-hydroxy-LTB4 + H+ + NADPH + O2 -> 12-oxo-20-dihydroxy-LTB4 + H2O + NADP+ | cytosol | 1.14.13.30 | CYP4F11 or CYP4F22 or CYP4F2 or CYP4F8 or CYP4F3 | 9799565, 9862787, 11368003
MAR01111 | 12-oxo-20-dihydroxy-LTB4 + H+ + NADPH + O2 -> 12-oxo-20-trihydroxy-LTB4 + H2O + NADP+ | cytosol | 1.14.13.30 | CYP4F11 or CYP4F22 or CYP4F2 or CYP4F8 or CYP4F3 | 9799565, 9862787, 11368003
MAR01114 | 12-oxo-20-carboxy-LTB4 + H+ + H2O <-> 12-oxo-20-trihydroxy-LTB4 | cytosol | - | - | 9799565, 9862787, 11368003
MAR01113 | 12,20-dioxo-LTB4 + H2O <-> 12-oxo-20-dihydroxy-LTB4 | cytosol | - | - | 9799565, 9862787, 11368003
MAR01119 | 12-keto-LTB4 + GSH <-> 12-oxo-c-LTB3 | cytosol | 2.5.1.18 | MGST1 or GSTO2 or GSTP1 or MGST2 or GSTT2 or GSTZ1 or GSTT2B or GSTM1 or GSTM5 or GSTM3 or MGST3 or PTGES or GSTO1 or HPGDS or GSTM4 or GSTA4 or GSTA3 or GSTA5 or GSTK1 or GSTM2 or GSTA1 or GSTA2 | 8244977
MAR01123 | 10,11-dihydro-12R-hydroxy-LTC4 + NADP+ <-> 12-oxo-c-LTB3 + H+ + NADPH | cytosol | 1.1.1.184 | DHRS4 or CBR1 or CBR3 | 8244977
MAR01228 | 12-keto-LTB4 + H+ + NADH -> 10,11-dihydro-12-oxo-LTB4 + NAD+ | cytosol | 1.3.1.- | PTGR1 or HSD17B12 or TECRL | 9862787, 8244977 Closed in the default model.
MAR01231 | 10,11-dihydro-12-oxo-LTB4 + H+ + NADPH -> 10,11-dihydro-LTB4 + NADP+ | cytosol | 1.1.1.184 | DHRS4 or CBR1 or CBR3 | 9862787, 8244977
MAR01234 | 10,11-dihydro-LTB4 + H+ + NADPH + O2 -> 20-OH-10,11-dihydro-LTB4 + H2O + NADP+ | cytosol | 1.14.13.30 | CYP4F11 or CYP4F22 or CYP4F2 or CYP4F8 or CYP4F3 | 9862787, 8244977
MAR01236 | 20-OH-10,11-dihydro-LTB4 + H+ + NADPH + O2 -> 10,11-dihydro-20-dihydroxy-LTB4 + H2O + NADP+ | cytosol | 1.14.13.30 | CYP4F11 or CYP4F22 or CYP4F2 or CYP4F8 or CYP4F3 | 9862787, 8244977
MAR01238 | 10,11-dihydro-20-dihydroxy-LTB4 + H+ + NADPH + O2 -> 10,11-dihydro-20-trihydroxy-LTB4 + H2O + NADP+ | cytosol | 1.14.13.30 | CYP4F11 or CYP4F22 or CYP4F2 or CYP4F8 or CYP4F3 | 9862787, 8244977
MAR01241 | 10,11-dihydro-20-trihydroxy-LTB4 <-> 20-COOH-10,11-dihydro-LTB4 + H+ + H2O | cytosol | - | - | -
MAR01244 | 20-COOH-10,11-dihydro-LTB4 + NADP+ -> 20-COOH-LTB4 + H+ + NADPH | cytosol | 1.1.1.184 | DHRS4 or CBR1 or CBR3 | 9862787, 8847485
MAR01132 | 20-COOH-LTB4 + 2 H+ + NADH <-> 20-oxo-LTB4 + H2O + NAD+ | cytosol | 1.2.1.3 | ALDH3A2 or ALDH2 or ALDH1B1 or ALDH9A1 or ALDH7A1 | 9799565, 9862787, 11368003
MAR01129 | 20-OH-LTB4 + NAD+ <-> 20-oxo-LTB4 + H+ + NADH | cytosol | 1.1.1.1 | ADHFE1 or ADH6 or ADH1A or ADH7 or ADH1B or ADH5 or ADH4 or ADH1C | 9862787, 11368003, 9799565
MAR01248 | 20-COOH-LTB4 + ATP + CoA -> 20-CoA-20-oxo-LTB4 + AMP + PPi | cytosol | 6.2.1.3 | ACSL4 or ACSBG1 or ACSL3 or ACSBG2 or SLC27A2 or ACSL1 or ACSL6 or ACSL5 or MEIKIN | 9784915 Closed in the default model.
MAR01263 | 10,11-dihydro-LTB4-CoA + AMP + PPi <-> 10,11-dihydro-LTB4 + ATP + CoA | cytosol | 6.2.1.3 | ACSL4 or ACSBG1 or ACSL3 or ACSBG2 or SLC27A2 or ACSL1 or ACSL6 or ACSL5 or MEIKIN | 9784915
MAR01280 | 10,11-dihydro-12-epi-LTB4 + NADP+ <-> 10,11-dihydro-12-oxo-LTB4 + H+ + NADPH | cytosol | 1.1.1.184 | DHRS4 or CBR1 or CBR3 | -
MAR01126 | H+ + leukotriene B4 + NADPH + O2 -> 20-OH-LTB4 + H2O + NADP+ | cytosol | 1.14.13.30 | CYP4F11 or CYP4F22 or CYP4F2 or CYP4F8 or CYP4F3 | - Closed in the default model.
MAR01137 | 20-OH-LTB4 + H+ + NADPH + O2 -> 20-dihydroxy-LTB4 + H2O + NADP+ | cytosol | 1.14.13.30 | CYP4F11 or CYP4F22 or CYP4F2 or CYP4F8 or CYP4F3 | 9799565, 9862787, 11368003
MAR01139 | 20-dihydroxy-LTB4 + H+ + NADPH + O2 -> 20-trihydroxy-LTB4 + H2O + NADP+ | cytosol | 1.14.13.30 | CYP4F11 or CYP4F22 or CYP4F2 or CYP4F8 or CYP4F3 | 9799565, 9862787, 11368003
MAR01081 | GSH + leukotriene A4 -> leukotriene C4 | cytosol | 4.4.1.20 | LTC4S | 8052639, 7937884 Closed in the default model.
MAR04796 | H2O + leukotriene C4 -> glutamate + LTD4 | cytosol | 2.3.2.2 | GGT5 or GGT1 or GGTLC2 or GGT7 or GGT2P or GGT6 or GGTLC3 | 1968061 Closed in the default model.
MAR01092 | H2O + leukotriene A4 -> 12-epi-LTB4 | cytosol | - | - | -
MAR01096 | H+ + leukotriene A4 + NADPH + O2 -> 5,6-epoxytetraene + H2O + NADP+ | nucleus | 1.13.11.31, 1.13.11.34 | ALOX5 or ALOX12 | 10224163, 9870464, 11323741 Closed in the default model.
MAR01098 | 13,14-dihydro-15-oxo-lipoxin A4 + NADP+ <-> 15-oxo-lipoxin A4 + H+ + NADPH | cytosol | 1.1.1.- | HSD17B14 or HSD3B7 or DHRS2 or HTATIP2 or RDH10 or MDH1B or RDH12 or CBR4 or CTBP1 or RDH13 or BDH2 or HSD11B1L or SDR9C7 or SDR16C5 or HSD11B2 or SDR42E2 or SDR42E1 or WWOX or AKR1C1 or ADH5 or AKR1B10 or HSD17B11 or AKR1C4 or HSD17B8 or AKR1B15 or RDH14 | 10837478
MAR01097 | 15-oxo-lipoxin A4 + H+ + NADH <-> lipoxin A4 + NAD+ | cytosol | 1.1.1.141 | HPGD | -
MAR01099 | 13,14-dihydro-15-oxo-lipoxin A4 + H+ + NADPH <-> 13,14-dihydro-lipoxin A4 + NADP+ | cytosol | 1.1.1.141 | HPGD | -
MAR01101 | leukotriene B4 + NAD+ -> 12-keto-LTB4 + H+ + NADH | mitochondria | 1.1.1.184 | DHRS4 or CBR1 or CBR3 | 9862787, 11368003, 9799565
MAR01120 | 12-keto-LTB4 + GSH <-> 12-oxo-c-LTB3 | mitochondria | 2.5.1.18 | MGST1 or GSTO2 or GSTP1 or MGST2 or GSTT2 or GSTZ1 or GSTT2B or GSTM1 or GSTM5 or GSTM3 or MGST3 or PTGES or GSTO1 or HPGDS or GSTM4 or GSTA4 or GSTA3 or GSTA5 or GSTK1 or GSTM2 or GSTA1 or GSTA2 | 8244977
MAR01124 | 10,11-dihydro-12R-hydroxy-LTC4 + NADP+ <-> 12-oxo-c-LTB3 + H+ + NADPH | mitochondria | 1.1.1.184 | DHRS4 or CBR1 or CBR3 | 8244977
MAR01229 | 12-keto-LTB4 + H+ + NADH -> 10,11-dihydro-12-oxo-LTB4 + NAD+ | mitochondria | 1.3.1.- | PTGR1 or HSD17B12 or TECRL | 9862787, 8244977
MAR01232 | 10,11-dihydro-12-oxo-LTB4 + H+ + NADPH -> 10,11-dihydro-LTB4 + NADP+ | mitochondria | 1.1.1.184 | DHRS4 or CBR1 or CBR3 | 9862787, 8244977
MAR01264 | 10,11-dihydro-LTB4-CoA + AMP + PPi <-> 10,11-dihydro-LTB4 + ATP + CoA | mitochondria | 6.2.1.3 | ACSL4 or ACSBG1 or ACSL3 or ACSBG2 or SLC27A2 or ACSL1 or ACSL6 or ACSL5 or MEIKIN | 9784915
MAR01281 | 10,11-dihydro-12-epi-LTB4 + NADP+ <-> 10,11-dihydro-12-oxo-LTB4 + H+ + NADPH | mitochondria | 1.1.1.184 | DHRS4 or CBR1 or CBR3 | -
MAR01102 | leukotriene B4 + NADP+ -> 12-keto-LTB4 + H+ + NADPH | mitochondria | 1.1.1.184 | DHRS4 or CBR1 or CBR3 | 7929234, 1326548
MAR01103 | leukotriene B4 + NAD+ -> 12-keto-LTB4 + H+ + NADH | endoplasmic reticulum | 1.1.1.184 | DHRS4 or CBR1 or CBR3 | 9862787, 11368003, 9799565
MAR01108 | 12-keto-LTB4 + H+ + NADPH + O2 -> 12-oxo-20-hydroxy-LTB4 + H2O + NADP+ | endoplasmic reticulum | 1.14.13.30 | CYP4F11 or CYP4F22 or CYP4F2 or CYP4F8 or CYP4F3 | 9799565, 9862787, 11368003
MAR01110 | 12-oxo-20-hydroxy-LTB4 + H+ + NADPH + O2 -> 12-oxo-20-dihydroxy-LTB4 + H2O + NADP+ | endoplasmic reticulum | 1.14.13.30 | CYP4F11 or CYP4F22 or CYP4F2 or CYP4F8 or CYP4F3 | 9799565, 9862787, 11368003
MAR01112 | 12-oxo-20-dihydroxy-LTB4 + H+ + NADPH + O2 -> 12-oxo-20-trihydroxy-LTB4 + H2O + NADP+ | endoplasmic reticulum | 1.14.13.30 | CYP4F11 or CYP4F22 or CYP4F2 or CYP4F8 or CYP4F3 | 9799565, 9862787, 11368003
MAR01115 | 12-oxo-20-carboxy-LTB4 + H+ + H2O <-> 12-oxo-20-trihydroxy-LTB4 | endoplasmic reticulum | - | - | 9799565, 9862787, 11368003
MAR01121 | 12-keto-LTB4 + GSH <-> 12-oxo-c-LTB3 | endoplasmic reticulum | 2.5.1.18 | MGST1 or GSTO2 or GSTP1 or MGST2 or GSTT2 or GSTZ1 or GSTT2B or GSTM1 or GSTM5 or GSTM3 or MGST3 or PTGES or GSTO1 or HPGDS or GSTM4 or GSTA4 or GSTA3 or GSTA5 or GSTK1 or GSTM2 or GSTA1 or GSTA2 | 8244977
MAR01105 | leukotriene B4 + NADP+ -> 12-keto-LTB4 + H+ + NADPH | peroxisome | 1.1.1.184 | DHRS4 or CBR1 or CBR3 | 7929234, 1326548
MAR01122 | 12-keto-LTB4 + GSH <-> 12-oxo-c-LTB3 | peroxisome | 2.5.1.18 | MGST1 or GSTO2 or GSTP1 or MGST2 or GSTT2 or GSTZ1 or GSTT2B or GSTM1 or GSTM5 or GSTM3 or MGST3 or PTGES or GSTO1 or HPGDS or GSTM4 or GSTA4 or GSTA3 or GSTA5 or GSTK1 or GSTM2 or GSTA1 or GSTA2 | 8244977
MAR01125 | 10,11-dihydro-12R-hydroxy-LTC4 + NADP+ <-> 12-oxo-c-LTB3 + H+ + NADPH | peroxisome | 1.1.1.184 | DHRS4 or CBR1 or CBR3 | 8244977
MAR01230 | 12-keto-LTB4 + H+ + NADH -> 10,11-dihydro-12-oxo-LTB4 + NAD+ | peroxisome | 1.3.1.- | PTGR1 or HSD17B12 or TECRL | 9862787, 8244977
MAR01233 | 10,11-dihydro-12-oxo-LTB4 + H+ + NADPH -> 10,11-dihydro-LTB4 + NADP+ | peroxisome | 1.1.1.184 | DHRS4 or CBR1 or CBR3 | 9862787, 8244977
MAR01266 | 10,11-dihydro-LTB4-CoA + AMP + PPi <-> 10,11-dihydro-LTB4 + ATP + CoA | peroxisome | 6.2.1.3 | ACSL4 or ACSBG1 or ACSL3 or ACSBG2 or SLC27A2 or ACSL1 or ACSL6 or ACSL5 or MEIKIN | 9784915
MAR01282 | 10,11-dihydro-12-epi-LTB4 + NADP+ <-> 10,11-dihydro-12-oxo-LTB4 + H+ + NADPH | peroxisome | 1.1.1.184 | DHRS4 or CBR1 or CBR3 | -
MAR01106 | leukotriene B4 + NAD+ -> 12-keto-LTB4 + H+ + NADH | peroxisome | 1.1.1.184 | DHRS4 or CBR1 or CBR3 | 9862787, 11368003, 9799565
MAR01116 | 12-oxo-10,11-dihydro-20-COOH-LTB4 + NADP+ <-> 12-oxo-20-carboxy-LTB4 + H+ + NADPH | cytosol | 1.1.1.184 | DHRS4 or CBR1 or CBR3 | 8244977, 9862787
MAR01117 | 12-oxo-10,11-dihydro-20-COOH-LTB4 + NADP+ <-> 12-oxo-20-carboxy-LTB4 + H+ + NADPH | endoplasmic reticulum | 1.1.1.184 | DHRS4 or CBR1 or CBR3 | 8244977, 9862787
MAR01127 | H+ + leukotriene B4 + NADPH + O2 -> 20-OH-LTB4 + H2O + NADP+ | mitochondria | 1.14.13.30 | CYP4F11 or CYP4F22 or CYP4F2 or CYP4F8 or CYP4F3 | - Closed in the default model.
MAR01130 | 20-OH-LTB4 + NAD+ -> 20-oxo-LTB4 + H+ + NADH | mitochondria | 1.1.1.1 | ADHFE1 or ADH6 or ADH1A or ADH7 or ADH1B or ADH5 or ADH4 or ADH1C | 9862787, 11368003, 9799565 Closed in the default model.
MAR01128 | H+ + leukotriene B4 + NADPH + O2 -> 20-OH-LTB4 + H2O + NADP+ | endoplasmic reticulum | 1.14.13.30 | CYP4F11 or CYP4F22 or CYP4F2 or CYP4F8 or CYP4F3 | - Closed in the default model.
MAR01131 | 20-OH-LTB4 + NAD+ -> 20-oxo-LTB4 + H+ + NADH | endoplasmic reticulum | 1.1.1.1 | ADHFE1 or ADH6 or ADH1A or ADH7 or ADH1B or ADH5 or ADH4 or ADH1C | 9862787, 11368003, 9799565 Closed in the default model.
MAR01138 | 20-OH-LTB4 + H+ + NADPH + O2 -> 20-dihydroxy-LTB4 + H2O + NADP+ | endoplasmic reticulum | 1.14.13.30 | CYP4F11 or CYP4F22 or CYP4F2 or CYP4F8 or CYP4F3 | 9799565, 9862787, 11368003 Closed in the default model.
MAR01136 | 20-dihydroxy-LTB4 -> 20-oxo-LTB4 + H2O | endoplasmic reticulum | - | - | 9799565, 9862787, 11368003 Closed in the default model.
MAR01140 | 20-dihydroxy-LTB4 + H+ + NADPH + O2 -> 20-trihydroxy-LTB4 + H2O + NADP+ | endoplasmic reticulum | 1.14.13.30 | CYP4F11 or CYP4F22 or CYP4F2 or CYP4F8 or CYP4F3 | 9799565, 9862787, 11368003 Closed in the default model.
MAR01134 | 20-COOH-LTB4 + 2 H+ + NADH -> 20-oxo-LTB4 + H2O + NAD+ | endoplasmic reticulum | 1.2.1.3 | ALDH3A2 or ALDH2 or ALDH1B1 or ALDH9A1 or ALDH7A1 | 9799565, 9862787, 11368003 Closed in the default model.
MAR01142 | 20-COOH-LTB4 + H+ + H2O -> 20-trihydroxy-LTB4 | endoplasmic reticulum | - | - | 9799565, 9862787, 11368003 Closed in the default model.
MAR01146 | 5-oxo-6-trans-LTB4 + H+ + NADPH <-> 6-trans-LTB4 + NADP+ | cytosol | 1.1.1.184 | DHRS4 or CBR1 or CBR3 | 9694844
MAR01147 | 5-oxo-6-trans-LTB4 + H+ + NADPH <-> 6-trans-LTB4 + NADP+ | mitochondria | 1.1.1.184 | DHRS4 or CBR1 or CBR3 | 9694844
MAR01148 | 5-oxo-6-trans-LTB4 + H+ + NADPH <-> 6-trans-LTB4 + NADP+ | peroxisome | 1.1.1.184 | DHRS4 or CBR1 or CBR3 | 9694844
MAR01149 | 5-oxo-6-trans-LTB4 + H+ + NADPH <-> 6,7-dihydro-5-oxo-LTB4 + NADP+ | cytosol | - | CYP3A43 or CYP2D6 or CYP3A5 or CYP2C18 or CYP2E1 or CYP2J2 or CYP19A1 or CYP1B1 or CYP2C9 or CYP2C8 or CYP1A1 or CYP1A2 or CYP4B1 or CYP2U1 or CYP3A4 or CYP3A7 or CYP2S1 or CYP4F11 or CYP4Z1 or CYP4F12 or CYP4X1 or CYP4F8 or CYP2B6 or CYP2F1 or CYP2A13 or CYP2A7 or CYP2A6 or CYP3A7-CYP3A51P | -
MAR01153 | 6,7-dihydro-5-oxo-LTB4 + H+ + NADPH <-> 6,7-dihydro-LTB4 + NADP+ | cytosol | 1.14.14.1 | CYP3A43 or CYP2D6 or CYP3A5 or CYP2C18 or CYP2E1 or CYP2J2 or CYP19A1 or CYP1B1 or CYP2C9 or CYP2C8 or CYP1A1 or CYP1A2 or CYP4B1 or CYP2U1 or CYP3A4 or CYP3A7 or CYP2C19 or CYP2S1 or CYP4F11 or CYP4Z1 or CYP4F12 or CYP4X1 or CYP4F8 or CYP2B6 or CYP2F1 or CYP2A13 or CYP2A7 or CYP2A6 or CYP3A7-CYP3A51P | 9694844
MAR01157 | 5-oxo-12(R)-hydroxy-eicosa-(8E,10E,14Z)-trienoyl-CoA + AMP + PPi <-> 6,7-dihydro-5-oxo-LTB4 + ATP + CoA | cytosol | 6.2.1.3 | ACSL4 or ACSBG1 or ACSL3 or ACSBG2 or SLC27A2 or ACSL1 or ACSL6 or ACSL5 or MEIKIN | 9784915
MAR01150 | 5-oxo-6-trans-LTB4 + H+ + NADPH <-> 6,7-dihydro-5-oxo-LTB4 + NADP+ | mitochondria | - | CYP3A43 or CYP2D6 or CYP3A5 or CYP2C18 or CYP2E1 or CYP2J2 or CYP19A1 or CYP1B1 or CYP2C9 or CYP2C8 or CYP1A1 or CYP1A2 or CYP4B1 or CYP2U1 or CYP3A4 or CYP3A7 or CYP2S1 or CYP4F11 or CYP4Z1 or CYP4F12 or CYP4X1 or CYP4F8 or CYP2B6 or CYP2F1 or CYP2A13 or CYP2A7 or CYP2A6 or CYP3A7-CYP3A51P | -
MAR01154 | 6,7-dihydro-5-oxo-LTB4 + H+ + NADPH <-> 6,7-dihydro-LTB4 + NADP+ | mitochondria | 1.14.14.1 | CYP3A43 or CYP2D6 or CYP3A5 or CYP2C18 or CYP2E1 or CYP2J2 or CYP19A1 or CYP1B1 or CYP2C9 or CYP2C8 or CYP1A1 or CYP1A2 or CYP4B1 or CYP2U1 or CYP3A4 or CYP3A7 or CYP2C19 or CYP2S1 or CYP4F11 or CYP4Z1 or CYP4F12 or CYP4X1 or CYP4F8 or CYP2B6 or CYP2F1 or CYP2A13 or CYP2A7 or CYP2A6 or CYP3A7-CYP3A51P | 9694844
MAR01151 | 5-oxo-6-trans-LTB4 + H+ + NADPH <-> 6,7-dihydro-5-oxo-LTB4 + NADP+ | endoplasmic reticulum | - | CYP3A43 or CYP2D6 or CYP3A5 or CYP2C18 or CYP2E1 or CYP2J2 or CYP19A1 or CYP1B1 or CYP2C9 or CYP2C8 or CYP1A1 or CYP1A2 or CYP4B1 or CYP2U1 or CYP3A4 or CYP3A7 or CYP2S1 or CYP4F11 or CYP4Z1 or CYP4F12 or CYP4X1 or CYP4F8 or CYP2B6 or CYP2F1 or CYP2A13 or CYP2A7 or CYP2A6 or CYP3A7-CYP3A51P | -
MAR01155 | 6,7-dihydro-5-oxo-LTB4 + H+ + NADPH <-> 6,7-dihydro-LTB4 + NADP+ | endoplasmic reticulum | 1.14.14.1 | CYP3A43 or CYP2D6 or CYP3A5 or CYP2C18 or CYP2E1 or CYP2J2 or CYP19A1 or CYP1B1 or CYP2C9 or CYP2C8 or CYP1A1 or CYP1A2 or CYP4B1 or CYP2U1 or CYP3A4 or CYP3A7 or CYP2C19 or CYP2S1 or CYP4F11 or CYP4Z1 or CYP4F12 or CYP4X1 or CYP4F8 or CYP2B6 or CYP2F1 or CYP2A13 or CYP2A7 or CYP2A6 or CYP3A7-CYP3A51P | 9694844
MAR01152 | 5-oxo-6-trans-LTB4 + H+ + NADPH <-> 6,7-dihydro-5-oxo-LTB4 + NADP+ | peroxisome | - | CYP3A43 or CYP2D6 or CYP3A5 or CYP2C18 or CYP2E1 or CYP2J2 or CYP19A1 or CYP1B1 or CYP2C9 or CYP2C8 or CYP1A1 or CYP1A2 or CYP4B1 or CYP2U1 or CYP3A4 or CYP3A7 or CYP2S1 or CYP4F11 or CYP4Z1 or CYP4F12 or CYP4X1 or CYP4F8 or CYP2B6 or CYP2F1 or CYP2A13 or CYP2A7 or CYP2A6 or CYP3A7-CYP3A51P | -
MAR01156 | 6,7-dihydro-5-oxo-LTB4 + H+ + NADPH <-> 6,7-dihydro-LTB4 + NADP+ | peroxisome | 1.14.14.1 | CYP3A43 or CYP2D6 or CYP3A5 or CYP2C18 or CYP2E1 or CYP2J2 or CYP19A1 or CYP1B1 or CYP2C9 or CYP2C8 or CYP1A1 or CYP1A2 or CYP4B1 or CYP2U1 or CYP3A4 or CYP3A7 or CYP2C19 or CYP2S1 or CYP4F11 or CYP4Z1 or CYP4F12 or CYP4X1 or CYP4F8 or CYP2B6 or CYP2F1 or CYP2A13 or CYP2A7 or CYP2A6 or CYP3A7-CYP3A51P | 9694844
MAR01158 | 5-oxo-12(R)-hydroxy-eicosa-(8E,10E,14Z)-trienoyl-CoA + AMP + PPi -> 6,7-dihydro-5-oxo-LTB4 + ATP + CoA | mitochondria | 6.2.1.3 | ACSL4 or ACSBG1 or ACSL3 or ACSBG2 or SLC27A2 or ACSL1 or ACSL6 or ACSL5 or MEIKIN | 9784915 Closed in the default model.
MAR01159 | 5-oxo-12(R)-hydroxy-eicosa-(8E,10E,14Z)-trienoyl-CoA + AMP + PPi -> 6,7-dihydro-5-oxo-LTB4 + ATP + CoA | endoplasmic reticulum | 6.2.1.3 | ACSL4 or ACSBG1 or ACSL3 or ACSBG2 or SLC27A2 or ACSL1 or ACSL6 or ACSL5 or MEIKIN | 9784915 Closed in the default model.
MAR01160 | 5-oxo-12(R)-hydroxy-eicosa-(8E,10E,14Z)-trienoyl-CoA + AMP + PPi -> 6,7-dihydro-5-oxo-LTB4 + ATP + CoA | peroxisome | 6.2.1.3 | ACSL4 or ACSBG1 or ACSL3 or ACSBG2 or SLC27A2 or ACSL1 or ACSL6 or ACSL5 or MEIKIN | 9784915 Closed in the default model.
MAR01161 | 5-oxo-12(R)-hydroxy-eicosa-(8E,10E,14Z)-trienoyl-CoA + O2 -> 5-oxo-12(R)-hydroxy-eicosa-(2E,8E,10E,14Z)-tetraenoyl-CoA + H2O2 | mitochondria | 1.3.3.6 | ACOX3 or ACOX1 | 7649996
MAR01163 | 5-oxo-12(R)-hydroxy-eicosa-(2E,8E,10E,14Z)-tetraenoyl-CoA + H2O -> 3(S),12(R)-dihydroxy-5-oxo-eicosa-(8E,10E,14Z)-trienoyl-CoA | mitochondria | 4.2.1.17 | HADHA and EHHADH and ECHS1 | 7649996
MAR01165 | 3(S),12(R)-dihydroxy-5-oxo-eicosa-(8E,10E,14Z)-trienoyl-CoA + NAD+ -> 3,5-dioxo-12(R)-hydroxy-eicosa-(8E,10E,14Z)-trienoyl-CoA + H+ + NADH | mitochondria | 1.1.1.35, 1.1.1.211 | HSD17B10 and HADHA and HADH | 7649996
MAR01167 | 3,5-dioxo-12(R)-hydroxy-eicosa-(8E,10E,14Z)-trienoyl-CoA + CoA -> 3-oxo-10(R)-hydroxy-octadeca-(6E,8E,12Z)-trienoyl-CoA + acetyl-CoA | mitochondria | 2.3.1.16, 1.1.1.211 | HADHA and HADHB and ACAA2 | 7649996
MAR01170 | 3-oxo-10(R)-hydroxy-octadeca-(6E,8E,12Z)-trienoyl-CoA + H2O -> 3-oxo-10(R)-hydroxy-octadeca-(6E,8E,12Z)-trienoate + CoA + H+ | mitochondria | 3.1.2.2 | ACOT7 or ACOT2 or BAAT or ACOT4 or ACOT1 or ACOT6 | 11673457
MAR01162 | 5-oxo-12(R)-hydroxy-eicosa-(8E,10E,14Z)-trienoyl-CoA + O2 -> 5-oxo-12(R)-hydroxy-eicosa-(2E,8E,10E,14Z)-tetraenoyl-CoA + H2O2 | peroxisome | 1.3.3.6 | ACOX3 or ACOX1 | 7649996
MAR01164 | 5-oxo-12(R)-hydroxy-eicosa-(2E,8E,10E,14Z)-tetraenoyl-CoA + H2O -> 3(S),12(R)-dihydroxy-5-oxo-eicosa-(8E,10E,14Z)-trienoyl-CoA | peroxisome | 4.2.1.17 | HADHA and EHHADH and ECI1 and ECI2 | 7649996
MAR01166 | 3(S),12(R)-dihydroxy-5-oxo-eicosa-(8E,10E,14Z)-trienoyl-CoA + NAD+ -> 3,5-dioxo-12(R)-hydroxy-eicosa-(8E,10E,14Z)-trienoyl-CoA + H+ + NADH | peroxisome | 1.1.1.35, 1.1.1.211 | ACAA1 and EHHADH and HSD17B4 | 7649996
MAR01168 | 3,5-dioxo-12(R)-hydroxy-eicosa-(8E,10E,14Z)-trienoyl-CoA + CoA -> 3-oxo-10(R)-hydroxy-octadeca-(6E,8E,12Z)-trienoyl-CoA + acetyl-CoA | peroxisome | 2.3.1.16 | ACAA1 and MYO5B | 7649996
MAR01171 | 3-oxo-10(R)-hydroxy-octadeca-(6E,8E,12Z)-trienoyl-CoA + H2O -> 3-oxo-10(R)-hydroxy-octadeca-(6E,8E,12Z)-trienoate + CoA + H+ | peroxisome | 3.1.2.2 | ACOT7 or ACOT2 or BAAT or ACOT4 or ACOT1 or ACOT6 | 11673457
MAR01186 | 5-oxo-(6E)-12-epi-LTB4 <-> 5-oxo-12-HETE | cytosol | - | - | 1326548, 7929234
MAR01190 | 5-oxo-(6E)-12-epi-LTB4 + H+ + NADPH <-> 6-trans-12-epi-LTB4 + NADP+ | cytosol | 1.1.1.184 | DHRS4 or CBR1 or CBR3 | 9694844
MAR01191 | 5-oxo-(6E)-12-epi-LTB4 + H+ + NADPH <-> 6-trans-12-epi-LTB4 + NADP+ | mitochondria | 1.1.1.184 | DHRS4 or CBR1 or CBR3 | 9694844
MAR01192 | 5-oxo-(6E)-12-epi-LTB4 + H+ + NADPH <-> 6-trans-12-epi-LTB4 + NADP+ | peroxisome | 1.1.1.184 | DHRS4 or CBR1 or CBR3 | 9694844
MAR01193 | 5-oxo-(6E)-12-epi-LTB4 + H+ + NADPH <-> 6,7-dihydro-5-oxo-12-epi-LTB4 + NADP+ | cytosol | 1.14.14.1 | CYP3A43 or CYP2D6 or CYP3A5 or CYP2C18 or CYP2E1 or CYP2J2 or CYP19A1 or CYP1B1 or CYP2C9 or CYP2C8 or CYP1A1 or CYP1A2 or CYP4B1 or CYP2U1 or CYP3A4 or CYP3A7 or CYP2C19 or CYP2S1 or CYP4F11 or CYP4Z1 or CYP4F12 or CYP4X1 or CYP4F8 or CYP2B6 or CYP2F1 or CYP2A13 or CYP2A7 or CYP2A6 or CYP3A7-CYP3A51P | 9694844
MAR01197 | 6,7-dihydro-12-epi-LTB4 + NADP+ <-> 6,7-dihydro-5-oxo-12-epi-LTB4 + H+ + NADPH | cytosol | - | - | -
MAR01200 | 5-oxo-12(S)-hydroxy-eicosa-(8E,10E,14Z)-trienoyl-CoA + AMP + PPi <-> 6,7-dihydro-5-oxo-12-epi-LTB4 + ATP + CoA | cytosol | 6.2.1.3 | ACSL4 or ACSBG1 or ACSL3 or ACSBG2 or SLC27A2 or ACSL1 or ACSL6 or ACSL5 or MEIKIN | 9784915
MAR01194 | 5-oxo-(6E)-12-epi-LTB4 + H+ + NADPH <-> 6,7-dihydro-5-oxo-12-epi-LTB4 + NADP+ | mitochondria | 1.14.14.1 | CYP3A43 or CYP2D6 or CYP3A5 or CYP2C18 or CYP2E1 or CYP2J2 or CYP19A1 or CYP1B1 or CYP2C9 or CYP2C8 or CYP1A1 or CYP1A2 or CYP4B1 or CYP2U1 or CYP3A4 or CYP3A7 or CYP2C19 or CYP2S1 or CYP4F11 or CYP4Z1 or CYP4F12 or CYP4X1 or CYP4F8 or CYP2B6 or CYP2F1 or CYP2A13 or CYP2A7 or CYP2A6 or CYP3A7-CYP3A51P | 9694844
MAR01198 | 6,7-dihydro-12-epi-LTB4 + NADP+ <-> 6,7-dihydro-5-oxo-12-epi-LTB4 + H+ + NADPH | mitochondria | - | - | -
MAR01201 | 5-oxo-12(S)-hydroxy-eicosa-(8E,10E,14Z)-trienoyl-CoA + AMP + PPi <-> 6,7-dihydro-5-oxo-12-epi-LTB4 + ATP + CoA | mitochondria | 6.2.1.3 | ACSL4 or ACSBG1 or ACSL3 or ACSBG2 or SLC27A2 or ACSL1 or ACSL6 or ACSL5 or MEIKIN | 9784915
MAR01195 | 5-oxo-(6E)-12-epi-LTB4 + H+ + NADPH <-> 6,7-dihydro-5-oxo-12-epi-LTB4 + NADP+ | endoplasmic reticulum | 1.14.14.1 | CYP3A43 or CYP2D6 or CYP3A5 or CYP2C18 or CYP2E1 or CYP2J2 or CYP19A1 or CYP1B1 or CYP2C9 or CYP2C8 or CYP1A1 or CYP1A2 or CYP4B1 or CYP2U1 or CYP3A4 or CYP3A7 or CYP2C19 or CYP2S1 or CYP4F11 or CYP4Z1 or CYP4F12 or CYP4X1 or CYP4F8 or CYP2B6 or CYP2F1 or CYP2A13 or CYP2A7 or CYP2A6 or CYP3A7-CYP3A51P | 9694844
MAR01202 | 5-oxo-12(S)-hydroxy-eicosa-(8E,10E,14Z)-trienoyl-CoA + AMP + PPi <-> 6,7-dihydro-5-oxo-12-epi-LTB4 + ATP + CoA | endoplasmic reticulum | 6.2.1.3 | ACSL4 or ACSBG1 or ACSL3 or ACSBG2 or SLC27A2 or ACSL1 or ACSL6 or ACSL5 or MEIKIN | 9784915
MAR01196 | 5-oxo-(6E)-12-epi-LTB4 + H+ + NADPH <-> 6,7-dihydro-5-oxo-12-epi-LTB4 + NADP+ | peroxisome | 1.14.14.1 | CYP3A43 or CYP2D6 or CYP3A5 or CYP2C18 or CYP2E1 or CYP2J2 or CYP19A1 or CYP1B1 or CYP2C9 or CYP2C8 or CYP1A1 or CYP1A2 or CYP4B1 or CYP2U1 or CYP3A4 or CYP3A7 or CYP2C19 or CYP2S1 or CYP4F11 or CYP4Z1 or CYP4F12 or CYP4X1 or CYP4F8 or CYP2B6 or CYP2F1 or CYP2A13 or CYP2A7 or CYP2A6 or CYP3A7-CYP3A51P | 9694844
MAR01199 | 6,7-dihydro-12-epi-LTB4 + NADP+ <-> 6,7-dihydro-5-oxo-12-epi-LTB4 + H+ + NADPH | peroxisome | - | - | -
MAR01203 | 5-oxo-12(S)-hydroxy-eicosa-(8E,10E,14Z)-trienoyl-CoA + AMP + PPi <-> 6,7-dihydro-5-oxo-12-epi-LTB4 + ATP + CoA | peroxisome | 6.2.1.3 | ACSL4 or ACSBG1 or ACSL3 or ACSBG2 or SLC27A2 or ACSL1 or ACSL6 or ACSL5 or MEIKIN | 9784915
MAR01204 | 5-oxo-12(S)-hydroxy-eicosa-(8E,10E,14Z)-trienoyl-CoA + O2 -> 5-oxo-12(S)-hydroxy-eicosa-(2E,8E,10E,14Z)-tetraenoyl-CoA + H2O2 | mitochondria | 1.3.3.6 | ACOX3 or ACOX1 | 7649996
MAR01206 | 5-oxo-12(S)-hydroxy-eicosa-(2E,8E,10E,14Z)-tetraenoyl-CoA + H2O -> 3(S),12(S)-dihydroxy-5-oxo-eicosa-(8E,10E,14Z)-trienoyl-CoA | mitochondria | 4.2.1.17 | HADHA and EHHADH and ECHS1 | 7649996
MAR01208 | 3(S),12(S)-dihydroxy-5-oxo-eicosa-(8E,10E,14Z)-trienoyl-CoA + NAD+ -> 3,5-dioxo-12(S)-hydroxy-eicosa-(8E,10E,14Z)-trienoyl-CoA + H+ + NADH | mitochondria | 1.1.1.35, 1.1.1.211 | HSD17B10 and HADHA and HADH | 7649996
MAR01210 | 3,5-dioxo-12(S)-hydroxy-eicosa-(8E,10E,14Z)-trienoyl-CoA + CoA -> 3-oxo-10(S)-hydroxy-octadeca-(6E,8E,12Z)-trienoyl-CoA + acetyl-CoA | mitochondria | 2.3.1.16, 1.1.1.211 | HADHA and HADHB and ACAA2 | 7649996
MAR01212 | 3-oxo-10(S)-hydroxy-octadeca-(6E,8E,12Z)-trienoyl-CoA + H2O -> 3-oxo-10(S)-hydroxy-octadeca-(6E,8E,12Z)-trienoate + CoA + H+ | mitochondria | 3.1.2.2 | ACOT7 or ACOT2 or BAAT or ACOT4 or ACOT1 or ACOT6 | 11673457
MAR01205 | 5-oxo-12(S)-hydroxy-eicosa-(8E,10E,14Z)-trienoyl-CoA + O2 -> 5-oxo-12(S)-hydroxy-eicosa-(2E,8E,10E,14Z)-tetraenoyl-CoA + H2O2 | peroxisome | 1.3.3.6 | ACOX3 or ACOX1 | 7649996
MAR01207 | 5-oxo-12(S)-hydroxy-eicosa-(2E,8E,10E,14Z)-tetraenoyl-CoA + H2O -> 3(S),12(S)-dihydroxy-5-oxo-eicosa-(8E,10E,14Z)-trienoyl-CoA | peroxisome | 4.2.1.17 | HADHA and EHHADH and ECI1 and ECI2 | 7649996
MAR01209 | 3(S),12(S)-dihydroxy-5-oxo-eicosa-(8E,10E,14Z)-trienoyl-CoA + NAD+ -> 3,5-dioxo-12(S)-hydroxy-eicosa-(8E,10E,14Z)-trienoyl-CoA + H+ + NADH | peroxisome | 1.1.1.35, 1.1.1.211 | ACAA1 and EHHADH and HSD17B4 | 7649996
MAR01211 | 3,5-dioxo-12(S)-hydroxy-eicosa-(8E,10E,14Z)-trienoyl-CoA + CoA -> 3-oxo-10(S)-hydroxy-octadeca-(6E,8E,12Z)-trienoyl-CoA + acetyl-CoA | peroxisome | 2.3.1.16 | ACAA1 and MYO5B | 7649996
MAR01213 | 3-oxo-10(S)-hydroxy-octadeca-(6E,8E,12Z)-trienoyl-CoA + H2O -> 3-oxo-10(S)-hydroxy-octadeca-(6E,8E,12Z)-trienoate + CoA + H+ | peroxisome | 3.1.2.2 | ACOT7 or ACOT2 or BAAT or ACOT4 or ACOT1 or ACOT6 | 11673457
MAR01245 | 20-COOH-10,11-dihydro-LTB4 + NADP+ -> 20-COOH-LTB4 + H+ + NADPH | mitochondria | 1.1.1.184 | DHRS4 or CBR1 or CBR3 | 9862787, 8847485
MAR01133 | 20-COOH-LTB4 + 2 H+ + NADH -> 20-oxo-LTB4 + H2O + NAD+ | mitochondria | 1.2.1.3 | ALDH3A2 or ALDH2 or ALDH1B1 or ALDH9A1 or ALDH7A1 | 9799565, 9862787, 11368003 Closed in the default model.
MAR01247 | 20-COOH-LTB4 + CoA + FAD + H2O + NAD+ -> 18-COOH-LTB4 + acetyl-CoA + FADH2 + H+ + NADH | mitochondria | - | - | -
MAR01249 | 20-COOH-LTB4 + ATP + CoA <-> 20-CoA-20-oxo-LTB4 + AMP + PPi | mitochondria | 6.2.1.3 | ACSL4 or ACSBG1 or ACSL3 or ACSBG2 or SLC27A2 or ACSL1 or ACSL6 or ACSL5 or MEIKIN | 9784915
MAR01253 | 20-CoA-20-oxo-LTB4 + O2 -> (18E)-20-oxo-20-CoA-LTB4 + H2O2 | mitochondria | 1.3.3.6 | ACOX3 or ACOX1 | 12054595
MAR01255 | (18E)-20-oxo-20-CoA-LTB4 + H2O -> 20-CoA-20-oxo-18r-hydroxy-LTB4 | mitochondria | 4.2.1.17 | HADHA and EHHADH and ECHS1 | 12054595
MAR01257 | 20-CoA-20-oxo-18r-hydroxy-LTB4 + NAD+ -> 18,20-dioxo-20-CoA-LTB4 + H+ + NADH | mitochondria | 1.1.1.35, 1.1.1.211 | HSD17B10 and HADHA and HADH | 12054595
MAR01259 | 18,20-dioxo-20-CoA-LTB4 + CoA -> 18-CoA-18-oxo-dinor-LTB4 + acetyl-CoA | mitochondria | 2.3.1.16, 1.1.1.211 | HADHA and HADHB and ACAA2 | 12054595
MAR01261 | 18-CoA-18-oxo-dinor-LTB4 + H2O -> CoA + H+ + omega-carboxy-trinor-LTB4 | mitochondria | 3.1.2.2 | ACOT7 or ACOT2 or BAAT or ACOT4 or ACOT1 or ACOT6 | 11673457
MAR01246 | 20-COOH-10,11-dihydro-LTB4 + NADP+ -> 20-COOH-LTB4 + H+ + NADPH | peroxisome | 1.1.1.184 | DHRS4 or CBR1 or CBR3 | 9862787, 8847485
MAR01251 | 20-COOH-LTB4 + ATP + CoA <-> 20-CoA-20-oxo-LTB4 + AMP + PPi | peroxisome | 6.2.1.3 | ACSL4 or ACSBG1 or ACSL3 or ACSBG2 or SLC27A2 or ACSL1 or ACSL6 or ACSL5 or MEIKIN | 9784915
MAR01254 | 20-CoA-20-oxo-LTB4 + O2 -> (18E)-20-oxo-20-CoA-LTB4 + H2O2 | peroxisome | 1.3.3.6 | ACOX3 or ACOX1 | 12054595
MAR01256 | (18E)-20-oxo-20-CoA-LTB4 + H2O -> 20-CoA-20-oxo-18r-hydroxy-LTB4 | peroxisome | 4.2.1.17 | HADHA and EHHADH and ECI1 and ECI2 | 12054595
MAR01258 | 20-CoA-20-oxo-18r-hydroxy-LTB4 + NAD+ -> 18,20-dioxo-20-CoA-LTB4 + H+ + NADH | peroxisome | 1.1.1.35, 1.1.1.211 | ACAA1 and EHHADH and HSD17B4 | 12054595
MAR01260 | 18,20-dioxo-20-CoA-LTB4 + CoA -> 18-CoA-18-oxo-dinor-LTB4 + acetyl-CoA | peroxisome | 2.3.1.16 | ACAA1 and MYO5B | 12054595
MAR01262 | 18-CoA-18-oxo-dinor-LTB4 + H2O -> CoA + H+ + omega-carboxy-trinor-LTB4 | peroxisome | 3.1.2.2 | ACOT7 or ACOT2 or BAAT or ACOT4 or ACOT1 or ACOT6 | 11673457
MAR01250 | 20-COOH-LTB4 + ATP + CoA -> 20-CoA-20-oxo-LTB4 + AMP + PPi | endoplasmic reticulum | 6.2.1.3 | ACSL4 or ACSBG1 or ACSL3 or ACSBG2 or SLC27A2 or ACSL1 or ACSL6 or ACSL5 or MEIKIN | 9784915 Closed in the default model.
MAR01265 | 10,11-dihydro-LTB4-CoA + AMP + PPi -> 10,11-dihydro-LTB4 + ATP + CoA | endoplasmic reticulum | 6.2.1.3 | ACSL4 or ACSBG1 or ACSL3 or ACSBG2 or SLC27A2 or ACSL1 or ACSL6 or ACSL5 or MEIKIN | 9784915 Closed in the default model.
MAR01235 | 10,11-dihydro-LTB4 + H+ + NADPH + O2 -> 20-OH-10,11-dihydro-LTB4 + H2O + NADP+ | endoplasmic reticulum | 1.14.13.30 | CYP4F11 or CYP4F22 or CYP4F2 or CYP4F8 or CYP4F3 | 9862787, 8244977 Closed in the default model.
MAR01237 | 20-OH-10,11-dihydro-LTB4 + H+ + NADPH + O2 -> 10,11-dihydro-20-dihydroxy-LTB4 + H2O + NADP+ | endoplasmic reticulum | 1.14.13.30 | CYP4F11 or CYP4F22 or CYP4F2 or CYP4F8 or CYP4F3 | 9862787, 8244977
MAR01239 | 10,11-dihydro-20-dihydroxy-LTB4 + H+ + NADPH + O2 -> 10,11-dihydro-20-trihydroxy-LTB4 + H2O + NADP+ | endoplasmic reticulum | 1.14.13.30 | CYP4F11 or CYP4F22 or CYP4F2 or CYP4F8 or CYP4F3 | 9862787, 8244977
MAR01270 | 10,11-dihydro-LTB4-CoA + O2 -> 5(S),12(R)-dihydroxy-eicosa-2,8-trans-6,14-cis-tetraenoyl-CoA + H2O2 | mitochondria | 1.3.3.6 | ACOX3 or ACOX1 | 11368003, 9862787
MAR01272 | 5(S),12(R)-dihydroxy-eicosa-2,8-trans-6,14-cis-tetraenoyl-CoA + H2O -> 3(S),5(S),12(R)-trihydroxy-eicosa-8-trans-6,14-cis-trienoyl-CoA | mitochondria | 4.2.1.17 | HADHA and EHHADH and ECHS1 | 11368003, 9862787
MAR01274 | 3(S),5(S),12(R)-trihydroxy-eicosa-8-trans-6,14-cis-trienoyl-CoA + NAD+ -> 3-oxo-5(S),12(R)-dihydroxy-eicosa-8-trans-6,14-cis-trienoyl-CoA + H+ + NADH | mitochondria | 1.1.1.35, 1.1.1.211 | HSD17B10 and HADHA and HADH | 11368003, 9862787
MAR01276 | 3-oxo-5(S),12(R)-dihydroxy-eicosa-8-trans-6,14-cis-trienoyl-CoA + CoA -> 3(S),10(R)-OH-octadeca-6-trans-4,12-cis-trienoyl-CoA + acetyl-CoA | mitochondria | 2.3.1.16, 1.1.1.211 | HADHA and HADHB and ACAA2 | 9862787, 11368003
MAR01278 | 3(S),10(R)-OH-octadeca-6-trans-4,12-cis-trienoyl-CoA + H2O -> 3(S),10(R)-OH-octadeca-6-trans-4,12-cis-trienoate + CoA + H+ | mitochondria | 3.1.2.2 | ACOT7 or ACOT2 or BAAT or ACOT4 or ACOT1 or ACOT6 | 11673457
MAR01271 | 10,11-dihydro-LTB4-CoA + O2 -> 5(S),12(R)-dihydroxy-eicosa-2,8-trans-6,14-cis-tetraenoyl-CoA + H2O2 | peroxisome | 1.3.3.6 | ACOX3 or ACOX1 | 11368003, 9862787
MAR01273 | 5(S),12(R)-dihydroxy-eicosa-2,8-trans-6,14-cis-tetraenoyl-CoA + H2O -> 3(S),5(S),12(R)-trihydroxy-eicosa-8-trans-6,14-cis-trienoyl-CoA | peroxisome | 4.2.1.17 | HADHA and EHHADH and ECI1 and ECI2 | 11368003, 9862787
MAR01275 | 3(S),5(S),12(R)-trihydroxy-eicosa-8-trans-6,14-cis-trienoyl-CoA + NAD+ -> 3-oxo-5(S),12(R)-dihydroxy-eicosa-8-trans-6,14-cis-trienoyl-CoA + H+ + NADH | peroxisome | 1.1.1.35, 1.1.1.211 | ACAA1 and EHHADH and HSD17B4 | 11368003, 9862787
MAR01277 | 3-oxo-5(S),12(R)-dihydroxy-eicosa-8-trans-6,14-cis-trienoyl-CoA + CoA -> 3(S),10(R)-OH-octadeca-6-trans-4,12-cis-trienoyl-CoA + acetyl-CoA | peroxisome | 2.3.1.16 | ACAA1 and MYO5B | 9862787, 11368003
MAR01279 | 3(S),10(R)-OH-octadeca-6-trans-4,12-cis-trienoyl-CoA + H2O -> 3(S),10(R)-OH-octadeca-6-trans-4,12-cis-trienoate + CoA + H+ | peroxisome | 3.1.2.2 | ACOT7 or ACOT2 or BAAT or ACOT4 or ACOT1 or ACOT6 | 11673457
MAR01285 | 10,11-dihydro-12-epi-LTB4 -> 10,11-dihydro-LTB4 | cytosol | - | - | 9862787, 8244977 Closed in the default model.
MAR01287 | H+ + leukotriene E4 + NADPH + O2 -> 20-hydroxy-LTE4 + H2O + NADP+ | peroxisome | 1.14.13.34 | - | 12054595
MAR01288 | 20-hydroxy-LTE4 + NAD+ -> 20-oxo-LTE4 + H+ + NADH | peroxisome | 1.1.1.1 | ADHFE1 or ADH6 or ADH1A or ADH7 or ADH1B or ADH5 or ADH4 or ADH1C | 12054595
MAR01289 | 20-oxo-LTE4 + H2O + NAD+ -> 20-COOH-LTE4 + 2 H+ + NADH | peroxisome | 1.2.1.3 | ALDH3A2 or ALDH2 or ALDH1B1 or ALDH9A1 or ALDH7A1 | 12054595
MAR01290 | 20-COOH-LTE4-CoA + AMP + PPi <-> 20-COOH-LTE4 + ATP + CoA | peroxisome | 6.2.1.3 | ACSL4 or ACSBG1 or ACSL3 or ACSBG2 or SLC27A2 or ACSL1 or ACSL6 or ACSL5 or MEIKIN | 9784915
MAR01291 | 20-COOH-LTE4-CoA + O2 -> (18E)-20-oxo-20-CoA-LTE4 + H2O2 | peroxisome | 1.3.3.6 | ACOX3 or ACOX1 | 12054595
MAR01292 | (18E)-20-oxo-20-CoA-LTE4 + H2O -> 18(R)-hydroxy-20-oxo-20-CoA-LTE4 | peroxisome | 4.2.1.17 | HADHA and EHHADH and ECI1 and ECI2 | 12054595
MAR01293 | 18(R)-hydroxy-20-oxo-20-CoA-LTE4 + NAD+ -> 20-COOH-18-oxo-LTE4-CoA + H+ + NADH | peroxisome | 1.1.1.35, 1.1.1.211 | ACAA1 and EHHADH and HSD17B4 | 12054595, 12054595
MAR01294 | 20-COOH-18-oxo-LTE4-CoA + CoA -> acetyl-CoA + omega-COOH-dinor-LTE4-CoA | peroxisome | 2.3.1.16 | ACAA1 and MYO5B | 12054595
MAR01295 | 18-COOH-LTE4 + CoA + H+ <-> H2O + omega-COOH-dinor-LTE4-CoA | peroxisome | 3.1.2.2 | ACOT7 or ACOT2 or BAAT or ACOT4 or ACOT1 or ACOT6 | 11673457
MAR01296 | O2 + omega-COOH-dinor-LTE4-CoA -> 18-COOH-(16E)-dinor-LTE5-CoA + H2O2 | peroxisome | 1.3.3.6 | ACAA1 or ACOX3 or ACOX1 or ACOX2 | 12054595
MAR01297 | 18-COOH-(15E)-dinor-LTE4-CoA + NADP+ <-> 18-COOH-(16E)-dinor-LTE5-CoA + H+ + NADPH | peroxisome | 1.3.1.34 | DECR1 or DECR2 | 12054595
MAR01298 | 16e-18-oxo-18-CoA-dinor-LTE4 <-> 18-COOH-(15E)-dinor-LTE4-CoA | peroxisome | 5.3.3.8 | HADHA and EHHADH and ECI1 and ECI2 | 12054595
MAR01299 | 16e-18-oxo-18-CoA-dinor-LTE4 + H2O -> 16(S)-hydroxy-18-oxo-18-CoA-LTE4 | peroxisome | 4.2.1.17 | HADHA and EHHADH and ECI1 and ECI2 | 12054595
MAR01300 | 16(S)-hydroxy-18-oxo-18-CoA-LTE4 + NAD+ -> 16,18-oxo-18-CoA-dinor-LTE4 + H+ + NADH | peroxisome | 1.1.1.35, 1.1.1.211 | ACAA1 and EHHADH and HSD17B4 | 12054595, 12054595
MAR01301 | 16e-18-oxo-18-CoA-dinor-LTE4 + CoA + H2O -> acetyl-CoA + 5 H+ + omega-COOH-tetranor-LTE3-CoA | peroxisome | 2.3.1.16 | ACAA1 and MYO5B | -
MAR01303 | 3 H+ + O2 + omega-COOH-tetranor-LTE3-CoA -> (13E)-tetranor-16-oxo-16-CoA-LTE4 + H2O2 | peroxisome | 1.3.3.6 | ACOX3 or ACOX1 | -
MAR01304 | (13E)-tetranor-16-oxo-16-CoA-LTE4 + H2O -> (13E)-tetranor-16-carboxy-LTE4 + CoA + H+ | peroxisome | 3.1.2.2 | ACOT7 or ACOT2 or BAAT or ACOT4 or ACOT1 or ACOT6 | 11673457

Genes: LTA4H, RNPEP, LTC4S, GGT5, GGT1, GGTLC2, GGT7, GGT2P, GGTLC1, GGT6, DPEP1, DPEP3, DPEP2, ZDHHC6, HHAT, LPCAT2, NAT14, SH3GLB1, ZDHHC8, PNPLA3, NAA10, PORCN, ZDHHC15, PLA2G15, ZDHHC2, YKT6, NAT9, NAA40, LPCAT3, NAA50, NAA60, LPGAT1, MBOAT7, PLAAT2, NAT10, ZDHHC4, ESCO1, MBOAT2, NAT8, LIPT1, LPCAT1, ZDHHC7, ZDHHC5, ZDHHC1, ZDHHC12, ZDHHC3, ZDHHC19, NAT16, ZDHHC16, ESCO2, MBOAT1, LCLAT1, NAA20, ZDHHC24, ZDHHC14, ZDHHC21, LPCAT4, ZDHHC13, ZDHHC22, MBOAT4, ZDHHC20, DGAT2L6, ZDHHC23, SATL1, ZDHHC17, ZDHHC9, ZDHHC11, GLYATL3, ZDHHC18, ZDHHC11B, NAA80, ALOX5, ALOX12, HPGD, HSD17B14, HSD3B7, DHRS2, HTATIP2, RDH10, MDH1B, RDH12, CBR4, CTBP1, RDH13, BDH2, HSD11B1L, SDR9C7, SDR16C5, HSD11B2, SDR42E2, SDR42E1, WWOX, AKR1C1, ADH5, AKR1B10, HSD17B11, AKR1C4, HSD17B8, AKR1B15, RDH14, DHRS4, CBR1, CBR3, CYP4F11, CYP4F22, CYP4F2, CYP4F8, CYP4F3, MGST1, GSTO2, GSTP1, MGST2, GSTT2, GSTZ1, GSTT2B, GSTM1, GSTM5, GSTM3, MGST3, PTGES, GSTO1, HPGDS, GSTM4, GSTA4, GSTA3, GSTA5, GSTK1, GSTM2, GSTA1, GSTA2, ADHFE1, ADH6, ADH1A, ADH7, ADH1B, ADH4, ADH1C, ALDH3A2, ALDH2, ALDH1B1, ALDH9A1, ALDH7A1, CYP3A43, CYP2D6, CYP3A5, CYP2C18, CYP2E1, CYP2J2, CYP19A1, CYP1B1, CYP2C9, CYP2C8, CYP1A1, CYP1A2, CYP4B1, CYP2U1, CYP3A4, CYP3A7, CYP2S1, CYP4Z1, CYP4F12, CYP4X1, CYP2B6, CYP2F1, CYP2A13, CYP2A7, CYP2A6, CYP3A7-CYP3A51P, CYP2C19, ACSL4, ACSBG1, ACSL3, ACSBG2, SLC27A2, ACSL1, ACSL6, ACSL5, MEIKIN, ACOX3, ACOX1, HADHA, EHHADH, ECHS1, ECI1, ECI2, HSD17B10, HADH, ACAA1, HSD17B4, HADHB, ACAA2, MYO5B, ACOT7, ACOT2, BAAT, ACOT4, ACOT1, ACOT6, PTGR1, HSD17B12, TECRL, ACOX2, DECR1, DECR2, GGTLC3